Exchange and demand reactions in an organism or community that the file does not name (part 6 of 7)
Subsystem of modelKMX_Insulin (edkerk/pcSecYeastSpecies), a genome-scale metabolic model of an organism or community that the file does not name. It holds 10906 reactions.

Boundary reactions, cytoplasm, leaves the system: r 1570 3 rvs complex; r 1570 4 fwd complex; r 1570 4 rvs complex; r 1570 5 fwd complex; r 1570 5 rvs complex; r 1570 6 fwd complex; r 1570 6 rvs complex; r 1570 7 fwd complex; r 1570 7 rvs complex; r 1571 1 fwd complex; r 1571 1 rvs complex; r 1571 2 fwd complex; r 1571 2 rvs complex; r 1571 3 fwd complex; r 1571 3 rvs complex; r 1571 4 fwd complex; r 1571 4 rvs complex; r 1571 5 fwd complex; r 1571 5 rvs complex; r 1571 6 fwd complex; r 1571 6 rvs complex; r 1571 7 fwd complex; r 1571 7 rvs complex; r 1572 complex; r 1573 1 fwd complex; r 1573 1 rvs complex; r 1573 2 fwd complex; r 1573 2 rvs complex; r 1573 3 fwd complex; r 1573 3 rvs complex; r 1573 4 fwd complex; r 1573 4 rvs complex; r 1573 5 fwd complex; r 1573 5 rvs complex; r 1573 6 fwd complex; r 1573 6 rvs complex; r 1578 fwd complex; r 1578 rvs complex; r 1579 complex; r 1580 1 fwd complex; r 1580 1 rvs complex; r 1580 2 fwd complex; r 1580 2 rvs complex; r 1580 3 fwd complex; r 1580 3 rvs complex; r 1580 4 fwd complex; r 1580 4 rvs complex; r 1580 5 fwd complex; r 1580 5 rvs complex; r 1580 6 fwd complex; r 1580 6 rvs complex; r 1580 7 fwd complex; r 1580 7 rvs complex; r 1581 fwd complex; r 1581 rvs complex; r 1582 fwd complex; r 1582 rvs complex; r 1583 complex; r 1584 10 fwd complex; r 1584 10 rvs complex; r 1584 11 fwd complex; r 1584 11 rvs complex; r 1584 12 fwd complex; r 1584 12 rvs complex; r 1584 13 fwd complex; r 1584 13 rvs complex; r 1584 14 fwd complex; r 1584 14 rvs complex; r 1584 1 fwd complex; r 1584 1 rvs complex; r 1584 2 fwd complex; r 1584 2 rvs complex; r 1584 3 fwd complex; r 1584 3 rvs complex; r 1584 4 fwd complex; r 1584 4 rvs complex; r 1584 5 fwd complex; r 1584 5 rvs complex; r 1584 6 fwd complex; r 1584 6 rvs complex; r 1584 7 fwd complex; r 1584 7 rvs complex; r 1584 8 fwd complex; r 1584 8 rvs complex; r 1584 9 fwd complex; r 1584 9 rvs complex; r 1585 10 fwd complex; r 1585 10 rvs complex; r 1585 11 fwd complex; r 1585 11 rvs complex; r 1585 12 fwd complex; r 1585 12 rvs complex; r 1585 13 fwd complex; r 1585 13 rvs complex; r 1585 14 fwd complex; r 1585 14 rvs complex; r 1585 15 fwd complex; r 1585 15 rvs complex; r 1585 16 fwd complex; r 1585 16 rvs complex; r 1585 17 fwd complex; r 1585 17 rvs complex; r 1585 18 fwd complex; r 1585 18 rvs complex; r 1585 19 fwd complex; r 1585 19 rvs complex; r 1585 1 fwd complex; r 1585 1 rvs complex; r 1585 20 fwd complex; r 1585 20 rvs complex; r 1585 21 fwd complex; r 1585 21 rvs complex; r 1585 22 fwd complex; r 1585 22 rvs complex; r 1585 23 fwd complex; r 1585 23 rvs complex; r 1585 24 fwd complex; r 1585 24 rvs complex; r 1585 25 fwd complex; r 1585 25 rvs complex; r 1585 26 fwd complex; r 1585 26 rvs complex; r 1585 27 fwd complex; r 1585 27 rvs complex; r 1585 2 fwd complex; r 1585 2 rvs complex; r 1585 3 fwd complex; r 1585 3 rvs complex; r 1585 4 fwd complex; r 1585 4 rvs complex; r 1585 5 fwd complex; r 1585 5 rvs complex; r 1585 6 fwd complex; r 1585 6 rvs complex; r 1585 7 fwd complex; r 1585 7 rvs complex; r 1585 8 fwd complex; r 1585 8 rvs complex; r 1585 9 fwd complex; r 1585 9 rvs complex; r 1586 10 fwd complex; r 1586 10 rvs complex; r 1586 11 fwd complex; r 1586 11 rvs complex; r 1586 12 fwd complex; r 1586 12 rvs complex; r 1586 13 fwd complex; r 1586 13 rvs complex; r 1586 14 fwd complex; r 1586 14 rvs complex.

Boundary reactions, cytoplasm, leaves the system: r 1586 15 fwd complex; r 1586 15 rvs complex; r 1586 16 fwd complex; r 1586 16 rvs complex; r 1586 17 fwd complex; r 1586 17 rvs complex; r 1586 18 fwd complex; r 1586 18 rvs complex; r 1586 19 fwd complex; r 1586 19 rvs complex; r 1586 1 fwd complex; r 1586 1 rvs complex; r 1586 20 fwd complex; r 1586 20 rvs complex; r 1586 21 fwd complex; r 1586 21 rvs complex; r 1586 22 fwd complex; r 1586 22 rvs complex; r 1586 23 fwd complex; r 1586 23 rvs complex; r 1586 24 fwd complex; r 1586 24 rvs complex; r 1586 25 fwd complex; r 1586 25 rvs complex; r 1586 2 fwd complex; r 1586 2 rvs complex; r 1586 3 fwd complex; r 1586 3 rvs complex; r 1586 4 fwd complex; r 1586 4 rvs complex; r 1586 5 fwd complex; r 1586 5 rvs complex; r 1586 6 fwd complex; r 1586 6 rvs complex; r 1586 7 fwd complex; r 1586 7 rvs complex; r 1586 8 fwd complex; r 1586 8 rvs complex; r 1586 9 fwd complex; r 1586 9 rvs complex; r 1588 10 fwd complex; r 1588 10 rvs complex; r 1588 11 fwd complex; r 1588 11 rvs complex; r 1588 12 fwd complex; r 1588 12 rvs complex; r 1588 13 fwd complex; r 1588 13 rvs complex; r 1588 14 fwd complex; r 1588 14 rvs complex; r 1588 15 fwd complex; r 1588 15 rvs complex; r 1588 16 fwd complex; r 1588 16 rvs complex; r 1588 17 fwd complex; r 1588 17 rvs complex; r 1588 18 fwd complex; r 1588 18 rvs complex; r 1588 19 fwd complex; r 1588 19 rvs complex; r 1588 1 fwd complex; r 1588 1 rvs complex; r 1588 20 fwd complex; r 1588 20 rvs complex; r 1588 21 fwd complex; r 1588 21 rvs complex; r 1588 22 fwd complex; r 1588 22 rvs complex; r 1588 23 fwd complex; r 1588 23 rvs complex; r 1588 24 fwd complex; r 1588 24 rvs complex; r 1588 25 fwd complex; r 1588 25 rvs complex; r 1588 26 fwd complex; r 1588 26 rvs complex; r 1588 27 fwd complex; r 1588 27 rvs complex; r 1588 2 fwd complex; r 1588 2 rvs complex; r 1588 3 fwd complex; r 1588 3 rvs complex; r 1588 4 fwd complex; r 1588 4 rvs complex; r 1588 5 fwd complex; r 1588 5 rvs complex; r 1588 6 fwd complex; r 1588 6 rvs complex; r 1588 7 fwd complex; r 1588 7 rvs complex; r 1588 8 fwd complex; r 1588 8 rvs complex; r 1588 9 fwd complex; r 1588 9 rvs complex; r 1589 10 fwd complex; r 1589 10 rvs complex; r 1589 11 fwd complex; r 1589 11 rvs complex; r 1589 12 fwd complex; r 1589 12 rvs complex; r 1589 13 fwd complex; r 1589 13 rvs complex; r 1589 14 fwd complex; r 1589 14 rvs complex; r 1589 15 fwd complex; r 1589 15 rvs complex; r 1589 16 fwd complex; r 1589 16 rvs complex; r 1589 17 fwd complex; r 1589 17 rvs complex; r 1589 18 fwd complex; r 1589 18 rvs complex; r 1589 19 fwd complex; r 1589 19 rvs complex; r 1589 1 fwd complex; r 1589 1 rvs complex; r 1589 20 fwd complex; r 1589 20 rvs complex; r 1589 21 fwd complex; r 1589 21 rvs complex; r 1589 22 fwd complex; r 1589 22 rvs complex; r 1589 23 fwd complex; r 1589 23 rvs complex; r 1589 24 fwd complex; r 1589 24 rvs complex; r 1589 25 fwd complex; r 1589 25 rvs complex; r 1589 2 fwd complex; r 1589 2 rvs complex; r 1589 3 fwd complex; r 1589 3 rvs complex; r 1589 4 fwd complex; r 1589 4 rvs complex; r 1589 5 fwd complex; r 1589 5 rvs complex; r 1589 6 fwd complex; r 1589 6 rvs complex; r 1589 7 fwd complex; r 1589 7 rvs complex; r 1589 8 fwd complex; r 1589 8 rvs complex; r 1589 9 fwd complex; r 1589 9 rvs complex; r 1590 10 fwd complex; r 1590 10 rvs complex; r 1590 11 fwd complex; r 1590 11 rvs complex; r 1590 12 fwd complex; r 1590 12 rvs complex.

Boundary reactions, cytoplasm, leaves the system: r 1590 13 fwd complex; r 1590 13 rvs complex; r 1590 14 fwd complex; r 1590 14 rvs complex; r 1590 15 fwd complex; r 1590 15 rvs complex; r 1590 16 fwd complex; r 1590 16 rvs complex; r 1590 17 fwd complex; r 1590 17 rvs complex; r 1590 18 fwd complex; r 1590 18 rvs complex; r 1590 19 fwd complex; r 1590 19 rvs complex; r 1590 1 fwd complex; r 1590 1 rvs complex; r 1590 20 fwd complex; r 1590 20 rvs complex; r 1590 21 fwd complex; r 1590 21 rvs complex; r 1590 22 fwd complex; r 1590 22 rvs complex; r 1590 23 fwd complex; r 1590 23 rvs complex; r 1590 24 fwd complex; r 1590 24 rvs complex; r 1590 25 fwd complex; r 1590 25 rvs complex; r 1590 2 fwd complex; r 1590 2 rvs complex; r 1590 3 fwd complex; r 1590 3 rvs complex; r 1590 4 fwd complex; r 1590 4 rvs complex; r 1590 5 fwd complex; r 1590 5 rvs complex; r 1590 6 fwd complex; r 1590 6 rvs complex; r 1590 7 fwd complex; r 1590 7 rvs complex; r 1590 8 fwd complex; r 1590 8 rvs complex; r 1590 9 fwd complex; r 1590 9 rvs complex; r 1591 1 fwd complex; r 1591 1 rvs complex; r 1591 2 fwd complex; r 1591 2 rvs complex; r 1591 3 fwd complex; r 1591 3 rvs complex; r 1591 4 fwd complex; r 1591 4 rvs complex; r 1592 complex; r 1593 complex; r 1594 fwd complex; r 1594 rvs complex; r 1595 complex; r 1596 fwd complex; r 1596 rvs complex; r 1601 fwd complex; r 1601 rvs complex; r 1602 fwd complex; r 1602 rvs complex; r 1603 complex; r 1607 fwd complex; r 1607 rvs complex; r 1608 1 fwd complex; r 1608 1 rvs complex; r 1608 2 fwd complex; r 1608 2 rvs complex; r 1608 3 fwd complex; r 1608 3 rvs complex; r 1608 4 fwd complex; r 1608 4 rvs complex; r 1608 5 fwd complex; r 1608 5 rvs complex; r 1608 6 fwd complex; r 1608 6 rvs complex; r 1608 7 fwd complex; r 1608 7 rvs complex; r 1608 8 fwd complex; r 1608 8 rvs complex; r 1608 9 fwd complex; r 1608 9 rvs complex; r 1609 complex; r 1610 1 fwd complex; r 1610 1 rvs complex; r 1610 2 fwd complex; r 1610 2 rvs complex; r 1610 3 fwd complex; r 1610 3 rvs complex; r 1610 4 fwd complex; r 1610 4 rvs complex; r 1610 5 fwd complex; r 1610 5 rvs complex; r 1610 6 fwd complex; r 1610 6 rvs complex; r 1610 7 fwd complex; r 1610 7 rvs complex; r 1615 complex; r 1616 fwd complex; r 1616 rvs complex; r 1619 fwd complex; r 1619 rvs complex; r 1620 complex; r 1621 fwd complex; r 1621 rvs complex; r 1623 complex; r 1624 1 fwd complex; r 1624 1 rvs complex; r 1624 2 fwd complex; r 1624 2 rvs complex; r 1624 3 fwd complex; r 1624 3 rvs complex; r 1624 4 fwd complex; r 1624 4 rvs complex; r 1624 5 fwd complex; r 1624 5 rvs complex; r 1624 6 fwd complex; r 1624 6 rvs complex; r 1625 1 fwd complex; r 1625 1 rvs complex; r 1625 2 fwd complex; r 1625 2 rvs complex; r 1627 1 complex; r 1627 2 complex; r 1627 3 complex; r 1627 4 complex; r 1627 5 complex; r 1627 6 complex; r 1628 fwd complex; r 1628 rvs complex; r 1629 complex; r 1630 fwd complex; r 1630 rvs complex; r 1631 10 fwd complex; r 1631 10 rvs complex; r 1631 11 fwd complex; r 1631 11 rvs complex; r 1631 12 fwd complex; r 1631 12 rvs complex; r 1631 1 fwd complex; r 1631 1 rvs complex; r 1631 2 fwd complex; r 1631 2 rvs complex; r 1631 3 fwd complex; r 1631 3 rvs complex; r 1631 4 fwd complex; r 1631 4 rvs complex; r 1631 5 fwd complex.

Boundary reactions, cytoplasm, leaves the system: r 1631 5 rvs complex; r 1631 6 fwd complex; r 1631 6 rvs complex; r 1631 7 fwd complex; r 1631 7 rvs complex; r 1631 8 fwd complex; r 1631 8 rvs complex; r 1631 9 fwd complex; r 1631 9 rvs complex; r 1639 1 fwd complex; r 1639 1 rvs complex; r 1639 2 fwd complex; r 1639 2 rvs complex; r 1639 3 fwd complex; r 1639 3 rvs complex; r 1639 4 fwd complex; r 1639 4 rvs complex; r 1639 5 fwd complex; r 1639 5 rvs complex; r 1639 6 fwd complex; r 1639 6 rvs complex; r 1639 7 fwd complex; r 1639 7 rvs complex; r 1640 fwd complex; r 1640 rvs complex; r 1641 complex; r 1643 10 fwd complex; r 1643 10 rvs complex; r 1643 11 fwd complex; r 1643 11 rvs complex; r 1643 12 fwd complex; r 1643 12 rvs complex; r 1643 13 fwd complex; r 1643 13 rvs complex; r 1643 14 fwd complex; r 1643 14 rvs complex; r 1643 1 fwd complex; r 1643 1 rvs complex; r 1643 2 fwd complex; r 1643 2 rvs complex; r 1643 3 fwd complex; r 1643 3 rvs complex; r 1643 4 fwd complex; r 1643 4 rvs complex; r 1643 5 fwd complex; r 1643 5 rvs complex; r 1643 6 fwd complex; r 1643 6 rvs complex; r 1643 7 fwd complex; r 1643 7 rvs complex; r 1643 8 fwd complex; r 1643 8 rvs complex; r 1643 9 fwd complex; r 1643 9 rvs complex; r 1644 10 fwd complex; r 1644 10 rvs complex; r 1644 11 fwd complex; r 1644 11 rvs complex; r 1644 12 fwd complex; r 1644 12 rvs complex; r 1644 13 fwd complex; r 1644 13 rvs complex; r 1644 1 fwd complex; r 1644 1 rvs complex; r 1644 2 fwd complex; r 1644 2 rvs complex; r 1644 3 fwd complex; r 1644 3 rvs complex; r 1644 4 fwd complex; r 1644 4 rvs complex; r 1644 5 fwd complex; r 1644 5 rvs complex; r 1644 6 fwd complex; r 1644 6 rvs complex; r 1644 7 fwd complex; r 1644 7 rvs complex; r 1644 8 fwd complex; r 1644 8 rvs complex; r 1644 9 fwd complex; r 1644 9 rvs complex; r 1645 1 complex; r 1645 2 complex; r 1645 3 complex; r 1645 4 complex; r 1645 5 complex; r 1645 6 complex; r 1646 1 fwd complex; r 1646 1 rvs complex; r 1646 2 fwd complex; r 1646 2 rvs complex; r 1646 3 fwd complex; r 1646 3 rvs complex; r 1646 4 fwd complex; r 1646 4 rvs complex; r 1646 5 fwd complex; r 1646 5 rvs complex; r 1646 6 fwd complex; r 1646 6 rvs complex; r 1646 7 fwd complex; r 1646 7 rvs complex; r 1647 fwd complex; r 1647 rvs complex; r 1648 complex; r 1649 fwd complex; r 1649 rvs complex; r 1650 complex; r 1652 1 complex; r 1652 2 complex; r 1652 3 complex; r 1652 4 complex; r 1652 5 complex; r 1652 6 complex; r 1653 1 fwd complex; r 1653 1 rvs complex; r 1653 2 fwd complex; r 1653 2 rvs complex; r 1653 3 fwd complex; r 1653 3 rvs complex; r 1653 4 fwd complex; r 1653 4 rvs complex; r 1653 5 fwd complex; r 1653 5 rvs complex; r 1653 6 fwd complex; r 1653 6 rvs complex; r 1653 7 fwd complex; r 1653 7 rvs complex; r 1654 fwd complex; r 1654 rvs complex; r 1655 complex; r 1656 1 complex; r 1656 2 complex; r 1656 3 complex; r 1656 4 complex; r 1656 5 complex; r 1656 6 complex; r 1658 10 fwd complex; r 1658 10 rvs complex; r 1658 11 fwd complex; r 1658 11 rvs complex; r 1658 12 fwd complex; r 1658 12 rvs complex; r 1658 13 fwd complex; r 1658 13 rvs complex; r 1658 1 fwd complex; r 1658 1 rvs complex; r 1658 2 fwd complex; r 1658 2 rvs complex; r 1658 3 fwd complex; r 1658 3 rvs complex; r 1658 4 fwd complex.

Boundary reactions, cytoplasm, leaves the system: r 1658 4 rvs complex; r 1658 5 fwd complex; r 1658 5 rvs complex; r 1658 6 fwd complex; r 1658 6 rvs complex; r 1658 7 fwd complex; r 1658 7 rvs complex; r 1658 8 fwd complex; r 1658 8 rvs complex; r 1658 9 fwd complex; r 1658 9 rvs complex; r 1659 fwd complex; r 1659 rvs complex; r 1660 fwd complex; r 1660 rvs complex; r 1661 10 fwd complex; r 1661 10 rvs complex; r 1661 11 fwd complex; r 1661 11 rvs complex; r 1661 12 fwd complex; r 1661 12 rvs complex; r 1661 13 fwd complex; r 1661 13 rvs complex; r 1661 1 fwd complex; r 1661 1 rvs complex; r 1661 2 fwd complex; r 1661 2 rvs complex; r 1661 3 fwd complex; r 1661 3 rvs complex; r 1661 4 fwd complex; r 1661 4 rvs complex; r 1661 5 fwd complex; r 1661 5 rvs complex; r 1661 6 fwd complex; r 1661 6 rvs complex; r 1661 7 fwd complex; r 1661 7 rvs complex; r 1661 8 fwd complex; r 1661 8 rvs complex; r 1661 9 fwd complex; r 1661 9 rvs complex; r 1662 complex; r 1663 fwd complex; r 1663 rvs complex; r 1666 10 fwd complex; r 1666 10 rvs complex; r 1666 11 fwd complex; r 1666 11 rvs complex; r 1666 12 fwd complex; r 1666 12 rvs complex; r 1666 13 fwd complex; r 1666 13 rvs complex; r 1666 1 fwd complex; r 1666 1 rvs complex; r 1666 2 fwd complex; r 1666 2 rvs complex; r 1666 3 fwd complex; r 1666 3 rvs complex; r 1666 4 fwd complex; r 1666 4 rvs complex; r 1666 5 fwd complex; r 1666 5 rvs complex; r 1666 6 fwd complex; r 1666 6 rvs complex; r 1666 7 fwd complex; r 1666 7 rvs complex; r 1666 8 fwd complex; r 1666 8 rvs complex; r 1666 9 fwd complex; r 1666 9 rvs complex; r 1667 fwd complex; r 1667 rvs complex; r 1668 1 fwd complex; r 1668 1 rvs complex; r 1668 2 fwd complex; r 1668 2 rvs complex; r 1668 3 fwd complex; r 1668 3 rvs complex; r 1668 4 fwd complex; r 1668 4 rvs complex; r 1668 5 fwd complex; r 1668 5 rvs complex; r 1668 6 fwd complex; r 1668 6 rvs complex; r 1668 7 fwd complex; r 1668 7 rvs complex; r 1668 8 fwd complex; r 1668 8 rvs complex; r 1669 fwd complex; r 1669 rvs complex; r 1670 complex; r 1671 1 fwd complex; r 1671 1 rvs complex; r 1671 2 fwd complex; r 1671 2 rvs complex; r 1671 3 fwd complex; r 1671 3 rvs complex; r 1671 4 fwd complex; r 1671 4 rvs complex; r 1672 complex; r 1673 1 fwd complex; r 1673 1 rvs complex; r 1673 2 fwd complex; r 1673 2 rvs complex; r 1673 3 fwd complex; r 1673 3 rvs complex; r 1673 4 fwd complex; r 1673 4 rvs complex; r 1673 5 fwd complex; r 1673 5 rvs complex; r 1673 6 fwd complex; r 1673 6 rvs complex; r 1674 fwd complex; r 1674 rvs complex; r 1675 complex; r 1678 1 fwd complex; r 1678 1 rvs complex; r 1678 2 fwd complex; r 1678 2 rvs complex; r 1678 3 fwd complex; r 1678 3 rvs complex; r 1678 4 fwd complex; r 1678 4 rvs complex; r 1678 5 fwd complex; r 1678 5 rvs complex; r 1678 6 fwd complex; r 1678 6 rvs complex; r 1678 7 fwd complex; r 1678 7 rvs complex; r 1679 complex; r 1680 1 complex; r 1680 2 complex; r 1680 3 complex; r 1680 4 complex; r 1680 5 complex; r 1680 6 complex; r 1682 complex; r 1683 fwd complex; r 1683 rvs complex; r 1684 complex; r 1686 fwd complex; r 1686 rvs complex; r 1687 1 fwd complex; r 1687 1 rvs complex; r 1687 2 fwd complex; r 1687 2 rvs complex; r 1687 3 fwd complex; r 1687 3 rvs complex; r 1687 4 fwd complex; r 1687 4 rvs complex.

Boundary reactions, cytoplasm, leaves the system: r 1687 5 fwd complex; r 1687 5 rvs complex; r 1687 6 fwd complex; r 1687 6 rvs complex; r 1687 7 fwd complex; r 1687 7 rvs complex; r 1690 complex; r 1691 fwd complex; r 1691 rvs complex; r 1692 complex; r 1693 fwd complex; r 1693 rvs complex; r 1695 1 fwd complex; r 1695 1 rvs complex; r 1695 2 fwd complex; r 1695 2 rvs complex; r 1695 3 fwd complex; r 1695 3 rvs complex; r 1695 4 fwd complex; r 1695 4 rvs complex; r 1695 5 fwd complex; r 1695 5 rvs complex; r 1695 6 fwd complex; r 1695 6 rvs complex; r 1696 complex; r 1700 1 fwd complex; r 1700 1 rvs complex; r 1700 2 fwd complex; r 1700 2 rvs complex; r 1700 3 fwd complex; r 1700 3 rvs complex; r 1700 4 fwd complex; r 1700 4 rvs complex; r 1700 5 fwd complex; r 1700 5 rvs complex; r 1700 6 fwd complex; r 1700 6 rvs complex; r 1700 7 fwd complex; r 1700 7 rvs complex; r 1700 8 fwd complex; r 1700 8 rvs complex; r 1702 1 fwd complex; r 1702 1 rvs complex; r 1702 2 fwd complex; r 1702 2 rvs complex; r 1702 3 fwd complex; r 1702 3 rvs complex; r 1702 4 fwd complex; r 1702 4 rvs complex; r 1702 5 fwd complex; r 1702 5 rvs complex; r 1702 6 fwd complex; r 1702 6 rvs complex; r 1702 7 fwd complex; r 1702 7 rvs complex; r 1703 1 complex; r 1703 2 complex; r 1703 3 complex; r 1703 4 complex; r 1703 5 complex; r 1703 6 complex; r 1704 complex; r 1705 1 fwd complex; r 1705 1 rvs complex; r 1705 2 fwd complex; r 1705 2 rvs complex; r 1706 1 fwd complex; r 1706 1 rvs complex; r 1706 2 fwd complex; r 1706 2 rvs complex; r 1706 3 fwd complex; r 1706 3 rvs complex; r 1706 4 fwd complex; r 1706 4 rvs complex; r 1706 5 fwd complex; r 1706 5 rvs complex; r 1706 6 fwd complex; r 1706 6 rvs complex; r 1707 fwd complex; r 1707 rvs complex; r 1708 10 fwd complex; r 1708 10 rvs complex; r 1708 1 fwd complex; r 1708 1 rvs complex; r 1708 2 fwd complex; r 1708 2 rvs complex; r 1708 3 fwd complex; r 1708 3 rvs complex; r 1708 4 fwd complex; r 1708 4 rvs complex; r 1708 5 fwd complex; r 1708 5 rvs complex; r 1708 6 fwd complex; r 1708 6 rvs complex; r 1708 7 fwd complex; r 1708 7 rvs complex; r 1708 8 fwd complex; r 1708 8 rvs complex; r 1708 9 fwd complex; r 1708 9 rvs complex; r 1709 complex; r 1711 complex; r 1713 complex; r 1714 fwd complex; r 1714 rvs complex; r 1715 complex; r 1716 complex; r 1717 fwd complex; r 1717 rvs complex; r 1718 complex; r 1719 1 fwd complex; r 1719 1 rvs complex; r 1719 2 fwd complex; r 1719 2 rvs complex; r 1719 3 fwd complex; r 1719 3 rvs complex; r 1719 4 fwd complex; r 1719 4 rvs complex; r 1719 5 fwd complex; r 1719 5 rvs complex; r 1719 6 fwd complex; r 1719 6 rvs complex; r 1719 7 fwd complex; r 1719 7 rvs complex; r 1720 fwd complex; r 1720 rvs complex; r 1722 fwd complex; r 1722 rvs complex; sec RAC complex; sec Sgt2 Get4 Get5 complex; sec Get3 complex; sec Dsk2p Rad23p Png1p Uba1p complex; sec Dsk2p Rad23p Uba1p complex; sec Apl6p Aps3p Apm3p Apl5p Vam3p Clc1p Chc1p Arf1p Swa2p Vps1p complex; sec Gga1p Gga2p Arf1p Apl4p Apl2p Apm1p Aps1p Chc1p Clc1p Pep12p Vps45p Vps5p Swa2p complex; sec Vps4p Vps27p Apl6p Aps3p Apm3p Apl5p Vam3p complex; sec Arf1p Sec3p Sec5p Sec6p Sec8p Sec10p Sec15p Exo70p Exo84p Sec4p Chc1p Clc1p complex; sec Vps1p Chc1p Clc1p complex; Mach_Ribosome_Assembly_Factors_complex[c]; Mach_proteasome_complex[c]; Mach_Ribosome_complex[c]; dummyER_folding; dummyER_sp; dummy.

Boundary reactions, endoplasmic reticulum, leaves the system: KLMA_10005_GPI_G6_M9_misfolding_acc; KLMA_10008_misfolding_acc; KLMA_10009_M9_misfolding_acc; KLMA_10010_misfolding_acc; KLMA_10024_misfolding_acc; KLMA_10032_GPI_G6_M9_misfolding_acc; KLMA_10053_M9_misfolding_acc; KLMA_10071_misfolding_acc; KLMA_10078_OG_M1_M9_misfolding_acc; KLMA_10089_misfolding_acc; KLMA_10106_misfolding_acc; KLMA_10107_misfolding_acc; KLMA_10155_misfolding_acc; KLMA_10159_misfolding_acc; KLMA_10169_M9_misfolding_acc; KLMA_10196_misfolding_acc; KLMA_10216_OG_M1_misfolding_acc; KLMA_10231_OG_M1_M9_misfolding_acc; KLMA_10234_M9_misfolding_acc; KLMA_10244_misfolding_acc; KLMA_10257_M9_misfolding_acc; KLMA_10260_GPI_G6_M9_misfolding_acc; KLMA_10289_OG_M1_M9_misfolding_acc; KLMA_10295_M9_misfolding_acc; KLMA_10298_OG_M1_M9_misfolding_acc; KLMA_10311_OG_M1_M9_misfolding_acc; KLMA_10342_misfolding_acc; KLMA_10350_M9_misfolding_acc; KLMA_10353_misfolding_acc; KLMA_10370_OG_M1_M9_misfolding_acc; KLMA_10386_misfolding_acc; KLMA_10394_misfolding_acc; KLMA_10402_misfolding_acc; KLMA_10475_misfolding_acc; KLMA_10498_M9_misfolding_acc; KLMA_10506_misfolding_acc; KLMA_10508_M9_misfolding_acc; KLMA_10516_M9_misfolding_acc; KLMA_10518_OG_M1_M9_misfolding_acc; KLMA_10519_misfolding_acc; KLMA_10527_OG_M1_M9_misfolding_acc; KLMA_10532_misfolding_acc; KLMA_10545_M9_misfolding_acc; KLMA_10546_M9_misfolding_acc; KLMA_10547_OG_M1_M9_misfolding_acc; KLMA_10559_OG_M1_M9_misfolding_acc; KLMA_10598_misfolding_acc; KLMA_10599_OG_M1_M9_misfolding_acc; KLMA_10635_M9_misfolding_acc; KLMA_10649_M9_misfolding_acc; KLMA_10653_misfolding_acc; KLMA_10654_misfolding_acc; KLMA_10655_misfolding_acc; KLMA_10656_M9_misfolding_acc; KLMA_10658_OG_M1_M9_misfolding_acc; KLMA_10678_misfolding_acc; KLMA_10684_M9_misfolding_acc; KLMA_10689_GPI_G6_M9_misfolding_acc; KLMA_10707_OG_M1_misfolding_acc; KLMA_10710_M9_misfolding_acc; KLMA_10717_misfolding_acc; KLMA_10739_misfolding_acc; KLMA_10762_M9_misfolding_acc; KLMA_10782_OG_M1_misfolding_acc; KLMA_10787_DSB_OG_M1_M9_misfolding_acc; KLMA_10788_misfolding_acc; KLMA_10789_misfolding_acc; KLMA_10811_M9_misfolding_acc; KLMA_10831_M9_misfolding_acc; KLMA_10834_DSB_M9_misfolding_acc; KLMA_10836_misfolding_acc; KLMA_20004_misfolding_acc; KLMA_20008_OG_M1_M9_misfolding_acc; KLMA_20009_misfolding_acc; KLMA_20033_misfolding_acc; KLMA_20048_misfolding_acc; KLMA_20085_GPI_G6_M9_misfolding_acc; KLMA_20093_misfolding_acc; KLMA_20099_misfolding_acc; KLMA_20114_OG_M1_M9_misfolding_acc; KLMA_20129_misfolding_acc; KLMA_20151_M9_misfolding_acc; KLMA_20193_misfolding_acc; KLMA_20202_misfolding_acc; KLMA_20208_misfolding_acc; KLMA_20221_M9_misfolding_acc; KLMA_20258_misfolding_acc; KLMA_20262_misfolding_acc; KLMA_20272_OG_M1_M9_misfolding_acc; KLMA_20284_M9_misfolding_acc; KLMA_20308_misfolding_acc; KLMA_20319_M9_misfolding_acc; KLMA_20323_misfolding_acc; KLMA_20326_misfolding_acc; KLMA_20366_M9_misfolding_acc; KLMA_20368_misfolding_acc; KLMA_20402_M9_misfolding_acc; KLMA_20405_M9_misfolding_acc; KLMA_20423_M9_misfolding_acc; KLMA_20424_OG_M1_misfolding_acc; KLMA_20433_misfolding_acc; KLMA_20462_misfolding_acc; KLMA_20468_OG_M1_M9_misfolding_acc; KLMA_20471_OG_M1_M9_misfolding_acc; KLMA_20485_M9_misfolding_acc; KLMA_20490_M9_misfolding_acc; KLMA_20505_misfolding_acc; KLMA_20544_misfolding_acc; KLMA_20551_M9_misfolding_acc; KLMA_20580_misfolding_acc; KLMA_20586_misfolding_acc; KLMA_20587_misfolding_acc; KLMA_20592_misfolding_acc; KLMA_20600_M9_misfolding_acc; KLMA_20612_OG_M1_M9_misfolding_acc; KLMA_20626_OG_M1_misfolding_acc; KLMA_20638_misfolding_acc; KLMA_20644_M9_misfolding_acc; KLMA_20657_OG_M1_M9_misfolding_acc; KLMA_20687_OG_M1_M9_misfolding_acc; KLMA_20690_GPI_G6_OG_M1_M9_misfolding_acc; KLMA_20691_M9_misfolding_acc; KLMA_20722_misfolding_acc; KLMA_20731_OG_M1_misfolding_acc; KLMA_20751_M9_misfolding_acc; KLMA_20766_M9_misfolding_acc; KLMA_20779_OG_M1_M9_misfolding_acc; KLMA_20795_misfolding_acc; KLMA_20798_M9_misfolding_acc; KLMA_20811_M9_misfolding_acc; KLMA_20826_OG_M1_M9_misfolding_acc; KLMA_20829_DSB_M9_misfolding_acc; KLMA_20830_misfolding_acc; KLMA_20833_M9_misfolding_acc; KLMA_30001_M9_misfolding_acc; KLMA_30010_misfolding_acc; KLMA_30017_misfolding_acc; KLMA_30019_M9_misfolding_acc; KLMA_30028_OG_M1_M9_misfolding_acc; KLMA_30031_OG_M1_M9_misfolding_acc; KLMA_30034_M9_misfolding_acc; KLMA_30035_misfolding_acc; KLMA_30063_M9_misfolding_acc; KLMA_30073_misfolding_acc; KLMA_30093_M9_misfolding_acc; KLMA_30107_GPI_G6_OG_M1_M9_misfolding_acc; KLMA_30124_GPI_G6_misfolding_acc; KLMA_30152_M9_misfolding_acc; KLMA_30155_misfolding_acc; KLMA_30158_misfolding_acc.

Boundary reactions, endoplasmic reticulum, leaves the system: KLMA_30164_GPI_G6_M9_misfolding_acc; KLMA_30194_M9_misfolding_acc; KLMA_30204_M9_misfolding_acc; KLMA_30208_misfolding_acc; KLMA_30221_misfolding_acc; KLMA_30233_M9_misfolding_acc; KLMA_30234_GPI_G6_M9_misfolding_acc; KLMA_30247_OG_M1_M9_misfolding_acc; KLMA_30267_misfolding_acc; KLMA_30269_M9_misfolding_acc; KLMA_30274_misfolding_acc; KLMA_30276_M9_misfolding_acc; KLMA_30281_M9_misfolding_acc; KLMA_30302_M9_misfolding_acc; KLMA_30305_M9_misfolding_acc; KLMA_30310_misfolding_acc; KLMA_30327_misfolding_acc; KLMA_30348_misfolding_acc; KLMA_30349_OG_M1_M9_misfolding_acc; KLMA_30352_misfolding_acc; KLMA_30357_M9_misfolding_acc; KLMA_30378_OG_M1_M9_misfolding_acc; KLMA_30412_misfolding_acc; KLMA_30418_misfolding_acc; KLMA_30421_misfolding_acc; KLMA_30426_misfolding_acc; KLMA_30430_M9_misfolding_acc; KLMA_30456_OG_M1_misfolding_acc; KLMA_30461_misfolding_acc; KLMA_30468_misfolding_acc; KLMA_30480_misfolding_acc; KLMA_30485_GPI_G6_OG_M1_M9_misfolding_acc; KLMA_30497_misfolding_acc; KLMA_30505_M9_misfolding_acc; KLMA_30509_misfolding_acc; KLMA_30539_M9_misfolding_acc; KLMA_30545_M9_misfolding_acc; KLMA_30583_misfolding_acc; KLMA_30595_misfolding_acc; KLMA_30601_misfolding_acc; KLMA_30607_misfolding_acc; KLMA_30617_M9_misfolding_acc; KLMA_30728_misfolding_acc; KLMA_40003_GPI_G6_OG_M1_M9_misfolding_acc; KLMA_40006_misfolding_acc; KLMA_40009_M9_misfolding_acc; KLMA_40019_M9_misfolding_acc; KLMA_40070_GPI_G6_M9_misfolding_acc; KLMA_40084_M9_misfolding_acc; KLMA_40087_OG_M1_M9_misfolding_acc; KLMA_40096_misfolding_acc; KLMA_40103_misfolding_acc; KLMA_40111_misfolding_acc; KLMA_40123_misfolding_acc; KLMA_40126_M9_misfolding_acc; KLMA_40147_misfolding_acc; KLMA_40152_GPI_G6_M9_misfolding_acc; KLMA_40176_OG_M1_M9_misfolding_acc; KLMA_40179_OG_M1_misfolding_acc; KLMA_40217_OG_M1_M9_misfolding_acc; KLMA_40244_misfolding_acc; KLMA_40245_misfolding_acc; KLMA_40257_M9_misfolding_acc; KLMA_40266_misfolding_acc; KLMA_40267_OG_M1_M9_misfolding_acc; KLMA_40309_misfolding_acc; KLMA_40337_OG_M1_M9_misfolding_acc; KLMA_40343_OG_M1_M9_misfolding_acc; KLMA_40359_OG_M1_M9_misfolding_acc; KLMA_40361_OG_M1_misfolding_acc; KLMA_40368_DSB_OG_M1_M9_misfolding_acc; KLMA_40391_M9_misfolding_acc; KLMA_40417_misfolding_acc; KLMA_40419_misfolding_acc; KLMA_40436_OG_M1_M9_misfolding_acc; KLMA_40445_M9_misfolding_acc; KLMA_40459_misfolding_acc; KLMA_40467_misfolding_acc; KLMA_40468_misfolding_acc; KLMA_40471_GPI_G6_M9_misfolding_acc; KLMA_40486_OG_M1_M9_misfolding_acc; KLMA_40491_OG_M1_M9_misfolding_acc; KLMA_40509_DSB_OG_M1_M9_misfolding_acc; KLMA_40511_OG_M1_misfolding_acc; KLMA_40528_OG_M1_M9_misfolding_acc; KLMA_40537_misfolding_acc; KLMA_40539_GPI_G6_M9_misfolding_acc; KLMA_40569_M9_misfolding_acc; KLMA_40573_misfolding_acc; KLMA_40583_M9_misfolding_acc; KLMA_40592_M9_misfolding_acc; KLMA_40627_M9_misfolding_acc; KLMA_50001_M9_misfolding_acc; KLMA_50020_M9_misfolding_acc; KLMA_50032_OG_M1_M9_misfolding_acc; KLMA_50040_misfolding_acc; KLMA_50049_misfolding_acc; KLMA_50065_misfolding_acc; KLMA_50071_M9_misfolding_acc; KLMA_50073_misfolding_acc; KLMA_50087_misfolding_acc; KLMA_50112_misfolding_acc; KLMA_50118_misfolding_acc; KLMA_50121_OG_M1_M9_misfolding_acc; KLMA_50139_misfolding_acc; KLMA_50144_misfolding_acc; KLMA_50177_M9_misfolding_acc; KLMA_50192_misfolding_acc; KLMA_50195_misfolding_acc; KLMA_50197_misfolding_acc; KLMA_50232_misfolding_acc; KLMA_50233_misfolding_acc; KLMA_50235_M9_misfolding_acc; KLMA_50250_OG_M1_M9_misfolding_acc; KLMA_50267_M9_misfolding_acc; KLMA_50271_misfolding_acc; KLMA_50278_misfolding_acc; KLMA_50284_M9_misfolding_acc; KLMA_50290_M9_misfolding_acc; KLMA_50327_OG_M1_M9_misfolding_acc; KLMA_50332_misfolding_acc; KLMA_50360_misfolding_acc; KLMA_50361_misfolding_acc; KLMA_50362_misfolding_acc; KLMA_50363_misfolding_acc; KLMA_50364_misfolding_acc; KLMA_50368_OG_M1_M9_misfolding_acc; KLMA_50381_M9_misfolding_acc; KLMA_50390_OG_M1_misfolding_acc; KLMA_50396_misfolding_acc; KLMA_50412_M9_misfolding_acc; KLMA_50433_misfolding_acc; KLMA_50434_misfolding_acc; KLMA_50447_misfolding_acc; KLMA_50482_misfolding_acc; KLMA_50506_OG_M1_M9_misfolding_acc; KLMA_50507_misfolding_acc; KLMA_50550_misfolding_acc; KLMA_50573_M9_misfolding_acc; KLMA_50578_misfolding_acc; KLMA_50597_misfolding_acc; KLMA_50609_M9_misfolding_acc; KLMA_50625_misfolding_acc; KLMA_50637_GPI_G6_M9_misfolding_acc; KLMA_60002_M9_misfolding_acc; KLMA_60009_M9_misfolding_acc; KLMA_60036_M9_misfolding_acc; KLMA_60037_GPI_G6_M9_misfolding_acc; KLMA_60040_M9_misfolding_acc; KLMA_60041_M9_misfolding_acc.

Boundary reactions, endoplasmic reticulum, leaves the system: KLMA_60055_M9_misfolding_acc; KLMA_60067_misfolding_acc; KLMA_60070_OG_M1_M9_misfolding_acc; KLMA_60074_misfolding_acc; KLMA_60077_DSB_misfolding_acc; KLMA_60104_misfolding_acc; KLMA_60113_M9_misfolding_acc; KLMA_60164_misfolding_acc; KLMA_60180_M9_misfolding_acc; KLMA_60181_M9_misfolding_acc; KLMA_60187_OG_M1_M9_misfolding_acc; KLMA_60192_misfolding_acc; KLMA_60198_misfolding_acc; KLMA_60221_misfolding_acc; KLMA_60256_M9_misfolding_acc; KLMA_60263_M9_misfolding_acc; KLMA_60275_misfolding_acc; KLMA_60281_GPI_G6_M9_misfolding_acc; KLMA_60294_misfolding_acc; KLMA_60323_M9_misfolding_acc; KLMA_60327_M9_misfolding_acc; KLMA_60338_misfolding_acc; KLMA_60361_M9_misfolding_acc; KLMA_60370_misfolding_acc; KLMA_60414_misfolding_acc; KLMA_60417_M9_misfolding_acc; KLMA_60419_GPI_G6_OG_M1_M9_misfolding_acc; KLMA_60420_DSB_misfolding_acc; KLMA_60426_M9_misfolding_acc; KLMA_60455_OG_M1_M9_misfolding_acc; KLMA_60457_misfolding_acc; KLMA_60465_misfolding_acc; KLMA_60506_misfolding_acc; KLMA_60507_misfolding_acc; KLMA_60515_M9_misfolding_acc; KLMA_60520_M9_misfolding_acc; KLMA_60531_misfolding_acc; KLMA_60542_misfolding_acc; KLMA_60553_OG_M1_misfolding_acc; KLMA_60556_misfolding_acc; KLMA_60558_M9_misfolding_acc; KLMA_70001_M9_misfolding_acc; KLMA_70003_OG_M1_M9_misfolding_acc; KLMA_70007_misfolding_acc; KLMA_70045_OG_M1_M9_misfolding_acc; KLMA_70050_M9_misfolding_acc; KLMA_70083_misfolding_acc; KLMA_70086_M9_misfolding_acc; KLMA_70104_M9_misfolding_acc; KLMA_70145_misfolding_acc; KLMA_70152_OG_M1_M9_misfolding_acc; KLMA_70185_M9_misfolding_acc; KLMA_70186_misfolding_acc; KLMA_70191_OG_M1_M9_misfolding_acc; KLMA_70199_OG_M1_M9_misfolding_acc; KLMA_70202_M9_misfolding_acc; KLMA_70214_misfolding_acc; KLMA_70216_OG_M1_misfolding_acc; KLMA_70218_GPI_G6_misfolding_acc; KLMA_70223_M9_misfolding_acc; KLMA_70251_OG_M1_misfolding_acc; KLMA_70262_M9_misfolding_acc; KLMA_70289_M9_misfolding_acc; KLMA_70295_M9_misfolding_acc; KLMA_70301_misfolding_acc; KLMA_70313_OG_M1_M9_misfolding_acc; KLMA_70354_misfolding_acc; KLMA_70377_M9_misfolding_acc; KLMA_70381_misfolding_acc; KLMA_70382_misfolding_acc; KLMA_70383_misfolding_acc; KLMA_70384_misfolding_acc; KLMA_70427_M9_misfolding_acc; KLMA_70436_misfolding_acc; KLMA_70455_misfolding_acc; KLMA_70456_M9_misfolding_acc; KLMA_70459_misfolding_acc; KLMA_70462_misfolding_acc; KLMA_80005_M9_misfolding_acc; KLMA_80006_misfolding_acc; KLMA_80007_misfolding_acc; KLMA_80015_M9_misfolding_acc; KLMA_80021_misfolding_acc; KLMA_80037_OG_M1_M9_misfolding_acc; KLMA_80045_misfolding_acc; KLMA_80049_M9_misfolding_acc; KLMA_80054_misfolding_acc; KLMA_80062_M9_misfolding_acc; KLMA_80063_OG_M1_misfolding_acc; KLMA_80064_M9_misfolding_acc; KLMA_80068_misfolding_acc; KLMA_80071_OG_M1_M9_misfolding_acc; KLMA_80074_M9_misfolding_acc; KLMA_80101_misfolding_acc; KLMA_80106_M9_misfolding_acc; KLMA_80122_GPI_G6_OG_M1_M9_misfolding_acc; KLMA_80123_M9_misfolding_acc; KLMA_80151_M9_misfolding_acc; KLMA_80174_misfolding_acc; KLMA_80179_misfolding_acc; KLMA_80185_misfolding_acc; KLMA_80197_M9_misfolding_acc; KLMA_80204_misfolding_acc; KLMA_80208_misfolding_acc; KLMA_80225_OG_M1_misfolding_acc; KLMA_80229_M9_misfolding_acc; KLMA_80235_GPI_G6_misfolding_acc; KLMA_80238_misfolding_acc; KLMA_80273_misfolding_acc; KLMA_80276_M9_misfolding_acc; KLMA_80292_M9_misfolding_acc; KLMA_80322_OG_M1_misfolding_acc; KLMA_80337_GPI_G6_misfolding_acc; KLMA_80379_M9_misfolding_acc; KLMA_80389_misfolding_acc; KLMA_80411_misfolding_acc; KLMA_80415_M9_misfolding_acc; KLMA_80416_misfolding_acc; KLMA_80427_misfolding_acc; KLMA_90002_OG_M1_misfolding_acc; KLMA_90003_OG_M1_M9_misfolding_acc; KLMA_90009_misfolding_acc; KLMA_90010_OG_M1_M9_misfolding_acc; KLMA_90011_OG_M1_M9_misfolding_acc; KLMA_90012_OG_M1_misfolding_acc; sec_BIP_NEFS_complex; sec_PDI1_ERV2_Ero1p_complex; sec_Rot2p_complex; sec_Kar2p_complex; sec_Pdi1p_complex; sec_Mnl1p_Pdi1p_complex; sec_pdi1p_ero1p_complex; sec_acc_Kar2p_complex; KLMA_10049_DSB_M9_misfolding_acc; KLMA_10094_misfolding_acc; KLMA_10371_misfolding_acc; KLMA_10441_misfolding_acc; KLMA_10448_misfolding_acc; KLMA_10478_M9_misfolding_acc; KLMA_10548_OG_M1_M9_misfolding_acc; KLMA_10618_misfolding_acc; KLMA_10751_misfolding_acc; KLMA_10779_misfolding_acc; KLMA_10793_misfolding_acc; KLMA_20068_OG_M1_M9_misfolding_acc; KLMA_20353_M9_misfolding_acc; KLMA_20382_M9_misfolding_acc; KLMA_20497_M9_misfolding_acc; KLMA_20518_M9_misfolding_acc; KLMA_20562_misfolding_acc.

Boundary reactions, endoplasmic reticulum, leaves the system: KLMA_20667_DSB_M9_misfolding_acc; KLMA_30141_misfolding_acc; KLMA_30248_misfolding_acc; KLMA_30417_misfolding_acc; KLMA_30483_misfolding_acc; KLMA_30502_OG_M1_M9_misfolding_acc; KLMA_30512_M9_misfolding_acc; KLMA_40137_M9_misfolding_acc; KLMA_40289_misfolding_acc; KLMA_40448_misfolding_acc; KLMA_40481_OG_M1_M9_misfolding_acc; KLMA_40599_M9_misfolding_acc; KLMA_40601_misfolding_acc; KLMA_40604_misfolding_acc; KLMA_50145_M9_misfolding_acc; KLMA_50394_GPI_G6_M9_misfolding_acc; KLMA_50417_misfolding_acc; KLMA_50522_M9_misfolding_acc; KLMA_60108_M9_misfolding_acc; KLMA_60158_misfolding_acc; KLMA_60191_M9_misfolding_acc; KLMA_60272_OG_M1_M9_misfolding_acc; KLMA_60296_M9_misfolding_acc; KLMA_60372_misfolding_acc; KLMA_60380_misfolding_acc; KLMA_60505_misfolding_acc; KLMA_70031_misfolding_acc; KLMA_70049_M9_misfolding_acc; KLMA_70091_misfolding_acc; KLMA_70106_misfolding_acc; KLMA_70117_DSB_misfolding_acc; KLMA_70241_OG_M1_misfolding_acc; KLMA_70250_misfolding_acc; KLMA_70279_misfolding_acc; KLMA_70367_DSB_OG_M1_M9_misfolding_acc; KLMA_70378_OG_M1_misfolding_acc; KLMA_80067_misfolding_acc; KLMA_80182_misfolding_acc; KLMA_80362_GPI_G6_misfolding_acc; KLMA_10063_M9_misfolding_acc; KLMA_10595_misfolding_acc; KLMA_30116_GPI_G6_M9_misfolding_acc; KLMA_40522_OG_M1_M9_misfolding_acc; KLMA_50194_M9_misfolding_acc; KLMA_70068_misfolding_acc; dummyER_DSB_GPI_G6_OG_M1_M9_misfolding_acc; Insulin_DSB_misfolding_acc.